Starch and sucrose metabolism in Salmonella enterica subsp enterica serovar Agona str 66 F 99
Subsystem of AGORA2 Salmonella enterica subsp enterica serovar Agona str 66 F 99, a genome-scale metabolic model of Salmonella enterica subsp enterica serovar Agona str 66 F 99, version 2.01. It holds 24 reactions and 27 genes.

- Maltose + maltotriose => D-glucose + Maltotetraose in the cytosol. Amylomaltase (maltotriose) (EC 2.4.1.25), encoded by SA66_RS19785. MetaNetX MNXR94163.
- H2O + alpha-Methyl-D-glucoside <=> D-glucose + methanol in the cytosol. beta-glucosidase (methyl-alpha-D-glucoside) (EC 3.2.1.21), encoded by WP_000871527.1 or SA66_RS16010. MetaNetX MNXR94312.
- H2O + beta-Methylglucoside <=> D-glucose + methanol in the cytosol. beta-glucosidase (EC 3.2.1.21), encoded by SA66_RS16010 or WP_000871527.1. MetaNetX MNXR94313.
- 2 Sucrose <=> 1F-beta-D-Fructosylsucrose + D-glucose in the cytosol. Sucrose:sucrose 1F-beta-D-fructosyltransferase, encoded by SA66_RS11105 or WP_000191407.1.
- Maltose + Maltotetraose => D-glucose + maltopentaose in the cytosol. Amylomaltase (maltotetraose) (EC 2.4.1.25), encoded by SA66_RS19785. MetaNetX MNXR94164.
- Maltose + maltopentaose => D-glucose + Maltohexaose in the cytosol. Amylomaltase (maltopentaose) (EC 2.4.1.25), encoded by SA66_RS19785. MetaNetX MNXR94165.
- Maltose + Maltohexaose => D-glucose + maltoheptaose in the cytosol. Amylomaltase (maltohexaose) (EC 2.4.1.25), encoded by SA66_RS19785. MetaNetX MNXR94166.
- maltoheptaose + phosphate <=> D-Glucose 1-phosphate + Maltohexaose in the cytosol. Maltodextrin phosphorylase (maltoheptaose) (EC 2.4.1.1), encoded by SA66_RS19790 or WP_000082241.1. MetaNetX MNXR39736.
- 3-Phospho-D-glyceroyl phosphate + D-Glucose 1-phosphate <=> 3-Phospho-D-glycerate + Alpha-D-Glucose 1,6-bisphosphate in the cytosol. 3 phospho D glyceroyl phosphate alpha D glucose 1 phosphate 6 phosphotransferase, encoded by SA66_RS13875. MetaNetX MNXR33785.
- CTP + D-Glucose 1-phosphate + H+ <=> CDPglucose + Diphosphate in the cytosol. Glucose-1-phosphate cytidylyltransferase (EC 2.7.7.33), encoded by SA66_RS12920 or WP_000648785.1. MetaNetX MNXR71287.
- maltopentaose + phosphate <=> D-Glucose 1-phosphate + Maltotetraose in the cytosol. Maltodextrin phosphorylase (maltopentaose) (EC 2.4.1.1), encoded by SA66_RS19790 or WP_000082241.1. MetaNetX MNXR83380.
- Maltohexaose + phosphate <=> D-Glucose 1-phosphate + maltopentaose in the cytosol. Maltodextrin phosphorylase (maltohexaose) (EC 2.4.1.1), encoded by WP_000082241.1 or SA66_RS19790. MetaNetX MNXR39735.
- cellobiose + H2O => 2 D-glucose in the cytosol. 1,4-beta-D-Glucan glucohydrolase (EC 3.2.1.21), encoded by SA66_RS16010 or WP_000871527.1. MetaNetX MNXR6106.
- ATP + cellobiose => 6-Phospho-beta-D-glucosyl-(1,4)-D-glucose + ADP + H+ in the cytosol. beta-glucoside kinase, cellobiose kinase, encoded by SA66_RS11635 or WP_001257320.1. MetaNetX MNXR26477.
- ADP alpha-D-glucoside(2-) => ADP + Glycogen + H+ in the cytosol. glycogen synthase (ADPGlc) (EC 2.4.1.21), encoded by SA66_RS19885. MetaNetX MNXR80378.
- Glycogen + phosphate => D-Glucose 1-phosphate in the cytosol. glycogen phosphorylase, encoded by (WP_000082241.1 or SA66_RS19790) or (WP_000993424.1 or SA66_RS19880). MetaNetX MNXR93939.
- H2O + Maltose => 2 D-glucose in the cytosol. Alpha-Glucosidase (EC 3.2.1.20), encoded by WP_000107277.1 or SA66_RS10280. KEGG R00028; MetaNetX MNXR101350.
- H2O + Maltose 6-phosphate => D-Glucose 6-phosphate + D-glucose in the cytosol. maltose-6-phosphate hydrolase (EC 3.2.1.122), no gene assigned. MetaNetX MNXR93691.
- D-Glucose 6-phosphate + UDPglucose => H+ + alpha,alpha-Trehalose 6-phosphate + UDP in the cytosol. alpha,alpha-trehalose-phosphate synthase (UDP-forming) (EC 2.4.1.15), encoded by SA66_RS05675. MetaNetX MNXR69996.
- H2O + alpha,alpha-Trehalose 6-phosphate => D-Glucose 6-phosphate + D-glucose in the cytosol. trehalose-6-phosphate hydrolase (EC 3.2.1.93), encoded by SA66_RS20595. MetaNetX MNXR93690.
- H2O + alpha,alpha-Trehalose 6-phosphate => phosphate + Trehalose in the cytosol. trehalose-phosphatase (EC 3.1.3.12), encoded by SA66_RS05680. MetaNetX MNXR5121.
- H2O + Trehalose => 2 D-glucose in the cytosol. Alpha, Alpha-Trehalase (EC 3.2.1.28), encoded by (WP_000612835.1 or WP_000934254.1 or SA66_RS05020) or SA66_RS04275. KEGG R06103; MetaNetX MNXR95163.
- Acetyl-CoA + Maltose <=> Acetyl-maltose + CoA in the cytosol. maltose O-acetyltransferase (EC 2.3.1.79), encoded by SA66_RS09935 or WP_001278793.1. MetaNetX MNXR3392.
- H2O + UDPglucose => D-Glucose 1-phosphate + 2 H+ + UMP in the cytosol. UDPglucose Pyrophosphohydrolase (EC 3.6.1.45, 3.6.1.8, 3.6.1.9), encoded by SA66_RS09825. KEGG R00287; MetaNetX MNXR105070.

Genes: SA66_RS19785, SA66_RS16010, WP_000871527.1, SA66_RS11635, WP_001257320.1, SA66_RS13875, SA66_RS12920, WP_000648785.1, WP_000082241.1, SA66_RS19790, WP_000993424.1, SA66_RS19880, SA66_RS19885, WP_000107277.1, SA66_RS10280, SA66_RS09935, WP_001278793.1, SA66_RS11105, WP_000191407.1, SA66_RS20595, SA66_RS05680, SA66_RS05675, WP_000612835.1, WP_000934254.1, SA66_RS05020, SA66_RS04275, SA66_RS09825